# Glyoxylate and dicarboxylate metabolism - Halanaeroarchaeum sulfurireducens M27-SA2
KEGG pathway hsf00630
Organism: Halanaeroarchaeum sulfurireducens M27-SA2 (Prokaryotes > Archaea > Methanobacteriota > Halanaeroarchaeum)
Projected from a reference pathway through KEGG orthologs, so not all of it need apply to this organism.
Class: Metabolism > Carbohydrate metabolism

Glyoxylate cycle (module M00012, complete in this genome)
1. Acetyl-CoA + Oxaloacetate <=> Citrate. Citrate + CoA <=> Acetyl-CoA + H2O + Oxaloacetate (R00351, EC 2.3.3.1). Catalysed by citrate synthase: gltA2 (HLASA_0233), citZ (HLASA_1088).
2. Citrate <=> cis-Aconitate. Citrate <=> cis-Aconitate + H2O (R01325, EC 4.2.1.3). Catalysed by aconitate hydratase A / 2-methylisocitrate dehydratase: acnA (HLASA_0248).
3. cis-Aconitate <=> Isocitrate. Isocitrate <=> cis-Aconitate + H2O (R01900, EC 4.2.1.3). Catalysed by aconitate hydratase A / 2-methylisocitrate dehydratase: acnA.
4. Isocitrate => Glyoxylate. Isocitrate <=> Succinate + Glyoxylate (R00479, EC 4.1.3.1). Catalysed by isocitrate/methylisocitrate lyase: aceA (HLASA_1992).
5. Acetyl-CoA + Glyoxylate => (S)-Malate. L-Malyl-CoA <=> Acetyl-CoA + Glyoxylate (R00473, EC 4.1.3.24). Catalysed by bifunctional (S)-malyl-CoA lyase/thioesterase: aceB (HLASA_1993). Then: L-Malyl-CoA + H2O <=> (S)-Malate + CoA (R10612, EC 3.1.2.30). Catalysed by bifunctional (S)-malyl-CoA lyase/thioesterase: aceB.
6. (S)-Malate <=> Oxaloacetate. (S)-Malate + NAD+ <=> Oxaloacetate + NADH + H+ (R00342, EC 1.1.1.37). Catalysed by malate dehydrogenase: mdhA (HLASA_0041).

Further reactions
- Acetyl-CoA => Acetoacetyl-CoA. 2 Acetyl-CoA <=> CoA + Acetoacetyl-CoA (R00238, EC 2.3.1.9). Catalysed by acetyl-CoA C-acetyltransferase: acaB (HLASA_1325).
- Propanoyl-CoA => (S)-Methylmalonyl-CoA. ATP + Propanoyl-CoA + HCO3- <=> ADP + Orthophosphate + (S)-Methylmalonyl-CoA (R01859, EC 6.4.1.3). Catalysed by acetyl-CoA/propionyl-CoA/long-chain acyl-CoA carboxylase, biotin carboxylase, biotin carboxyl carrier protein: accC (HLASA_1683); acetyl-CoA/propionyl-CoA carboxylase carboxyl transferase subunit: accD (HLASA_1685).
- D-Ribulose 1,5-bisphosphate => 2-Phosphoglycolate + 3-Phospho-D-glycerate. D-Ribulose 1,5-bisphosphate + Oxygen <=> 3-Phospho-D-glycerate + 2-Phosphoglycolate (R03140, EC 4.1.1.39). Catalysed by ribulose-bisphosphate carboxylase large chain: rbcL (HLASA_1207).
- 2-Phosphoglycolate => Glycolate. 2-Phosphoglycolate + H2O <=> Glycolate + Orthophosphate (R01334, EC 3.1.3.18). Catalysed by phosphoglycolate phosphatase: HLASA_1832; phosphoglycolate phosphatase: HLASA_1181.
- Glyoxylate + L-Glutamate => 2-Oxoglutarate + Glycine. Glycine + 2-Oxoglutarate <=> Glyoxylate + L-Glutamate (R00372, EC 2.6.1.44). Catalysed by alanine-glyoxylate transaminase / serine-glyoxylate transaminase / serine-pyruvate transaminase: HLASA_1658.
- Glyoxylate => Glycine. L-Alanine + Glyoxylate <=> Pyruvate + Glycine (R00369, EC 2.6.1.44). Catalysed by alanine-glyoxylate transaminase / serine-glyoxylate transaminase / serine-pyruvate transaminase: HLASA_1658.
- Glycine => L-Serine. 5,10-Methylenetetrahydrofolate + Glycine + H2O <=> Tetrahydrofolate + L-Serine (R00945, EC 2.1.2.1). Catalysed by glycine hydroxymethyltransferase: glyA (HLASA_1378).
- L-Serine + Glyoxylate <=> Hydroxypyruvate + Glycine (R00588, EC 2.6.1.45). Catalysed by alanine-glyoxylate transaminase / serine-glyoxylate transaminase / serine-pyruvate transaminase: HLASA_1658.
- Glycine => Ammonia. Glycine + Tetrahydrofolate + NAD+ <=> 5,10-Methylenetetrahydrofolate + Ammonia + CO2 + NADH + H+ (R01221, EC 1.4.1.27). Catalysed by glycine cleavage system P protein (glycine dehydrogenase) subunit 1: gcvP1 (HLASA_1695); glycine cleavage system P protein (glycine dehydrogenase) subunit 2: gcvP2 (HLASA_1694); dihydrolipoyl dehydrogenase: lpdA2 (HLASA_2067); glycine cleavage system T protein (aminomethyltransferase): gcvT (HLASA_1697); glycine cleavage system H protein: gcvH (HLASA_1696).
- L-Glutamate => L-Glutamine. ATP + L-Glutamate + Ammonia <=> ADP + Orthophosphate + L-Glutamine (R00253, EC 6.3.1.2). Catalysed by glutamine synthetase: glnA1 (HLASA_0083), glnA2 (HLASA_1997).
- L-Glutamine + 2-Oxoglutarate => L-Glutamate. 2 L-Glutamate + 2 Oxidized ferredoxin <=> L-Glutamine + 2-Oxoglutarate + 2 Reduced ferredoxin + 2 H+ (R00021, EC 1.4.7.1). Catalysed by glutamate synthase (ferredoxin): gltA1 (HLASA_0085).
- D-Glycerate => 2-Phospho-D-glycerate. D-Glycerate + ATP <=> 2-Phospho-D-glycerate + ADP (R08572, EC 2.7.1.165). Catalysed by glycerate 2-kinase: gckA (HLASA_0659).
- Acetate => Acetyl-CoA. ATP + Acetate + CoA <=> AMP + Diphosphate + Acetyl-CoA (R00235, EC 6.2.1.1). Catalysed by acetyl-CoA synthetase: acs1 (HLASA_0397), acs2 (HLASA_0399).

Modules complete in this genome
- Glyoxylate cycle (M00012)
- Glycine cleavage system (M00621)
- Pentose bisphosphate pathway (nucleoside degradation), archaea, nucleoside/NMP => 3-PGA/glycerone phosphate (M00968)
